Lactobacillus salivarius strain KLW005 (Tjmoutinho/Lactobacillus): Alanine, aspartate and glutamate metabolism
Organism: Ligilactobacillus salivarius
11 reactions and 15 genes.
The model file names no subsystems; reactions are grouped by the subsystem or pathway that their identifiers have in BiGG, VMH, KEGG or MetaCyc, so a group may be only a fragment of its pathway.

1. Succinate-semialdehyde:NADP+ oxidoreductase (rxn00509_c), EC 1.2.1.16, 1.2.1.79
   H2O + NADP + 4-Oxobutanoate → NADPH + Succinate + 2 H+  (cytosol)
   Genes: 1624_.SBML_DOT__peg_._1728

2. N-Acetyl-L-aspartate amidohydrolase (rxn00345_c), EC 3.5.1.15
   H2O + N-Acetyl-L-aspartate ⇌ Acetate + L-Aspartate  (cytosol)
   Genes: 1624_.SBML_DOT__peg_._1866

3. L-Aspartate:ammonia ligase (AMP-forming) (rxn00340_c), EC 6.3.1.1, 6.3.5.4
   ATP + NH3 + L-Aspartate → PPi + AMP + 2 H+ + L-Asparagine  (cytosol)
   Genes: 1624_.SBML_DOT__peg_._1506

4. L-Asparagine amidohydrolase (rxn00342_c), EC 3.5.1.1, 3.5.1.38
   H2O + L-Asparagine → NH3 + L-Aspartate  (cytosol)
   Genes: 1624_.SBML_DOT__peg_._1749 or 1624_.SBML_DOT__peg_._89

5. L-Aspartate:2-oxoglutarate aminotransferase (rxn00260_c), EC 2.6.1.1
   2-Oxoglutarate + L-Aspartate ⇌ L-Glutamate + Oxaloacetate  (cytosol)
   Genes: 1624_.SBML_DOT__peg_._1854 or 1624_.SBML_DOT__peg_._1970 or 1624_.SBML_DOT__peg_._470

6. L-Glutamate:ammonia ligase (ADP-forming) (rxn00187_c), EC 6.3.1.2
   ATP + NH3 + L-Glutamate → ADP + Phosphate + L-Glutamine + H+  (cytosol)
   Genes: 1624_.SBML_DOT__peg_._879

7. L-Glutamate:NADP+ oxidoreductase (deaminating) (rxn00184_c), EC 1.4.1.3, 1.4.1.4
   H2O + NADP + L-Glutamate ⇌ NADPH + NH3 + 2-Oxoglutarate + H+  (cytosol)
   Genes: 1624_.SBML_DOT__peg_._1727

8. L-Citrulline:L-aspartate ligase (AMP-forming) (rxn01434_c), EC 6.3.4.5
   ATP + L-Aspartate + Citrulline ⇌ PPi + AMP + 2 H+ + L-Argininosuccinate  (cytosol)
   Genes: 1624_.SBML_DOT__peg_._1641 or 1624_.SBML_DOT__peg_._1965

9. 2-(Nomega-L-arginino)succinate arginine-lyase (fumarate-forming) (rxn00802_c), EC 4.3.2.1
   L-Argininosuccinate ⇌ L-Arginine + Fumarate  (cytosol)
   Genes: 1624_.SBML_DOT__peg_._1642 or 1624_.SBML_DOT__peg_._1966

10. Succinate-semialdehyde:NAD+ oxidoreductase (rxn00508_c), EC 1.2.1.16, 1.2.1.24
   H2O + NAD + 4-Oxobutanoate → NADH + Succinate + 2 H+  (cytosol)
   Genes: 1624_.SBML_DOT__peg_._1728

11. Carbon-dioxide:ammonia ligase (ADP-forming,carbamate-phosphorylating) (rxn00113_c), EC 6.3.4.16, 6.3.4.16-
   H2O + 2 ATP + CO2 + NH3 ⇌ 2 ADP + Phosphate + 3 H+ + Carbamoylphosphate  (cytosol)
   Genes: 1624_.SBML_DOT__peg_._1926

Genes: 1624_.SBML_DOT__peg_._1728, 1624_.SBML_DOT__peg_._1642, 1624_.SBML_DOT__peg_._1966, 1624_.SBML_DOT__peg_._1866, 1624_.SBML_DOT__peg_._1506, 1624_.SBML_DOT__peg_._879, 1624_.SBML_DOT__peg_._1926, 1624_.SBML_DOT__peg_._1727, 1624_.SBML_DOT__peg_._1854, 1624_.SBML_DOT__peg_._1970, 1624_.SBML_DOT__peg_._470, 1624_.SBML_DOT__peg_._1641, 1624_.SBML_DOT__peg_._1965, 1624_.SBML_DOT__peg_._1749, 1624_.SBML_DOT__peg_._89